# Nucleotide metabolism - Bacillus cereus NC7401
KEGG pathway bnc01232
Organism: Bacillus cereus NC7401 (Prokaryotes > Bacteria > Bacilli > Bacillus)
Projected from a reference pathway through KEGG orthologs, so not all of it need apply to this organism.
Class: Pathway map

Deoxyribonucleotide biosynthesis, ADP/GDP/CDP/UDP => dATP/dGTP/dCTP/dUTP (module M00053, complete in this genome)
1) ADP => dADP. dADP + Thioredoxin disulfide + H2O <=> Thioredoxin + ADP (R02017, EC 1.17.4.1). Catalysed by ribonucleoside-diphosphate reductase alpha chain: BCN_1327, BCN_1328; ribonucleoside-diphosphate reductase beta chain: BCN_1329.
2) dADP <=> dATP. ATP + dADP <=> ADP + dATP (R01137, EC 2.7.4.6). Catalysed by nucleoside-diphosphate kinase: BCN_1495.
3) New starting compound: GDP => dGDP. dGDP + Thioredoxin disulfide + H2O <=> GDP + Thioredoxin (R02019, EC 1.17.4.1). Catalysed by ribonucleoside-diphosphate reductase alpha chain: BCN_1327, BCN_1328; ribonucleoside-diphosphate reductase beta chain: BCN_1329.
4) dGDP <=> dGTP. ATP + dGDP <=> ADP + dGTP (R01857, EC 2.7.4.6). Catalysed by nucleoside-diphosphate kinase: BCN_1495.
5) New starting compound: CDP => dCDP. dCDP + Thioredoxin disulfide + H2O <=> Thioredoxin + CDP (R02024, EC 1.17.4.1). Catalysed by ribonucleoside-diphosphate reductase alpha chain: BCN_1327, BCN_1328; ribonucleoside-diphosphate reductase beta chain: BCN_1329.
6) dCDP <=> dCTP. ATP + dCDP <=> ADP + dCTP (R02326, EC 2.7.4.6). Catalysed by nucleoside-diphosphate kinase: BCN_1495.
7) New starting compound: UDP <=> dUDP. dUDP + Thioredoxin disulfide + H2O <=> Thioredoxin + UDP (R02018, EC 1.17.4.1). Catalysed by ribonucleoside-diphosphate reductase alpha chain: BCN_1327, BCN_1328; ribonucleoside-diphosphate reductase beta chain: BCN_1329.
8) dUDP <=> dUTP. ATP + dUDP <=> ADP + dUTP (R02331, EC 2.7.4.6). Catalysed by nucleoside-diphosphate kinase: BCN_1495.

Pyrimidine deoxyribonucleotide biosynthesis, UDP => dTTP (module M00938, complete in this genome)
1) UDP <=> dUDP. Reaction R02018 (BCN_1327, BCN_1328, BCN_1329), as in step 7 of module M00053.
2) dUDP <=> dUTP. Reaction R02331 (BCN_1495), as in step 8 of module M00053.
3) dUTP => dUMP. dUTP + H2O <=> dUMP + Diphosphate (R02100, EC 3.6.1.23). Catalysed by dUTP diphosphatase: BCN_C1_38.
4) dUMP => dTMP. dUMP + 5,10-Methylenetetrahydrofolate <=> Dihydrofolate + dTMP (R02101, EC 2.1.1.45). Catalysed by thymidylate synthase: BCN_2163.
5) dTMP => dTDP. ATP + dTMP <=> ADP + dTDP (R02094, EC 2.7.4.9). Catalysed by dTMP kinase: BCN_0027.
6) dTDP <=> dTTP. ATP + dTDP <=> ADP + dTTP (R02093, EC 2.7.4.6). Catalysed by nucleoside-diphosphate kinase: BCN_1495.

Guanine ribonucleotide biosynthesis, IMP => GDP,GTP (module M00050, complete in this genome)
1) IMP => Xanthosine 5'-phosphate. IMP + NAD+ + H2O <=> Xanthosine 5'-phosphate + NADH + H+ (R01130, EC 1.1.1.205). Catalysed by IMP dehydrogenase: BCN_0009.
2) Xanthosine 5'-phosphate => GMP. ATP + Xanthosine 5'-phosphate + Ammonia <=> AMP + Diphosphate + GMP (R01230, EC 6.3.5.2). Catalysed by GMP synthase (glutamine-hydrolysing): BCN_0262. Alternatively: ATP + Xanthosine 5'-phosphate + L-Glutamine + H2O <=> AMP + Diphosphate + GMP + L-Glutamate (R01231, EC 6.3.5.2). Catalysed by GMP synthase (glutamine-hydrolysing): BCN_0262.
3) GMP <=> GDP. ATP + GMP <=> ADP + GDP (R00332, EC 2.7.4.8). Catalysed by guanylate kinase: BCN_3700.
4) GDP <=> GTP. ATP + GDP <=> ADP + GTP (R00330, EC 2.7.4.6). Catalysed by nucleoside-diphosphate kinase: BCN_1495.

Pyrimidine ribonucleotide biosynthesis, UMP => UDP/UTP,CDP/CTP (module M00052, complete in this genome)
1) UMP <=> UDP. ATP + UMP <=> ADP + UDP (R00158, EC 2.7.4.22). Catalysed by uridylate kinase: BCN_1730, BCN_3654.
2) UDP <=> UTP. ATP + UDP <=> ADP + UTP (R00156, EC 2.7.4.6). Catalysed by nucleoside-diphosphate kinase: BCN_1495.
3) UTP => CTP. ATP + UTP + Ammonia <=> ADP + Orthophosphate + CTP (R00571, EC 6.3.4.2). Catalysed by CTP synthase: BCN_5268. Alternatively: ATP + UTP + L-Glutamine + H2O <=> ADP + Orthophosphate + CTP + L-Glutamate (R00573, EC 6.3.4.2). Catalysed by CTP synthase: BCN_5268.
4) CTP <=> CDP. ATP + CDP <=> ADP + CTP (R00570, EC 2.7.4.6). Catalysed by nucleoside-diphosphate kinase: BCN_1495.

Adenine ribonucleotide biosynthesis, IMP => ADP,ATP (module M00049, complete in this genome)
1) IMP => N6-(1,2-Dicarboxyethyl)-AMP. GTP + IMP + L-Aspartate <=> GDP + Orthophosphate + N6-(1,2-Dicarboxyethyl)-AMP (R01135, EC 6.3.4.4). Catalysed by adenylosuccinate synthase: BCN_5394.
2) N6-(1,2-Dicarboxyethyl)-AMP => AMP. N6-(1,2-Dicarboxyethyl)-AMP <=> Fumarate + AMP (R01083, EC 4.3.2.2). Catalysed by adenylosuccinate lyase: BCN_0286.
3) AMP <=> ADP. ATP + AMP <=> 2 ADP (R00127, EC 2.7.4.3). Catalysed by adenylate kinase: BCN_0131.
4) ADP <=> ATP. ATP + NDP <=> ADP + Nucleoside triphosphate (R00331, EC 2.7.4.6). Catalysed by nucleoside-diphosphate kinase: BCN_1495.

Adenine ribonucleotide degradation, AMP => Urate (module M00958, partly present)
1) AMP => IMP. Reaction R00181. No gene is listed for this step.
2) IMP => Inosine. IMP + H2O <=> Inosine + Orthophosphate (R01126, EC 3.1.3.5). Catalysed by 5'-nucleotidase: BCN_4016, BCN_4872; 5'-nucleotidase / UDP-sugar diphosphatase: BCN_2983.
3) From the substrate of step 1: AMP => Adenosine. AMP + H2O <=> Adenosine + Orthophosphate (R00183, EC 3.1.3.5). Catalysed by 5'-nucleotidase: BCN_4016, BCN_4872; 5'-nucleotidase / UDP-sugar diphosphatase: BCN_2983.
4) Adenosine => Inosine. Adenosine + H2O <=> Inosine + Ammonia (R01560, EC 3.5.4.4). Catalysed by purine-nucleoside/S-methyl-5'-thioadenosine phosphorylase / adenosine deaminase: BCN_3733.
5) Inosine <=> Hypoxanthine. Inosine + Orthophosphate <=> Hypoxanthine + alpha-D-Ribose 1-phosphate (R01863, EC 2.4.2.1). Catalysed by purine-nucleoside phosphorylase: BCN_4002; purine-nucleoside phosphorylase: BCN_1442; purine-nucleoside/S-methyl-5'-thioadenosine phosphorylase / adenosine deaminase: BCN_3733.
6) Hypoxanthine => Xanthine. Reaction R01768 or R01769. No gene is listed for this step.
7) Xanthine => Urate. Reaction R02103 or R02107. No gene is listed for this step.

Guanine ribonucleotide degradation, GMP => Urate (module M00959, partly present)
1) GMP => Guanosine. GMP + H2O <=> Guanosine + Orthophosphate (R01227, EC 3.1.3.5). Catalysed by 5'-nucleotidase: BCN_4016, BCN_4872; 5'-nucleotidase / UDP-sugar diphosphatase: BCN_2983.
2) Guanosine <=> Guanine. Guanosine + Orthophosphate <=> Guanine + alpha-D-Ribose 1-phosphate (R02147, EC 2.4.2.1). Catalysed by purine-nucleoside phosphorylase: BCN_4002; purine-nucleoside phosphorylase: BCN_1442; purine-nucleoside/S-methyl-5'-thioadenosine phosphorylase / adenosine deaminase: BCN_3733.
3) Guanine => Xanthine. Reaction R01676. No gene is listed for this step.
4) Xanthine => Urate. Reaction R02103 or R02107. No gene is listed for this step.

Further reactions
- Adenine <=> AMP. AMP + Diphosphate <=> Adenine + 5-Phospho-alpha-D-ribose 1-diphosphate (R00190, EC 2.4.2.7). Catalysed by adenine phosphoribosyltransferase: BCN_4318.
- Adenine => Hypoxanthine. Adenine + H2O <=> Hypoxanthine + Ammonia (R01244, EC 3.5.4.2). Catalysed by adenine deaminase: BCN_2867.
- Hypoxanthine => IMP. IMP + Diphosphate <=> Hypoxanthine + 5-Phospho-alpha-D-ribose 1-diphosphate (R01132, EC 2.4.2.8). Catalysed by hypoxanthine phosphoribosyltransferase: BCN_0061, BCN_4734.
- GMP => IMP. IMP + Ammonia + NADP+ <=> GMP + NADPH + H+ (R01134, EC 1.7.1.7). Catalysed by GMP reductase: BCN_5383.
- Deoxyguanosine => dGMP. ATP + Deoxyguanosine <=> ADP + dGMP (R01967, EC 2.7.1.113). Catalysed by deoxyguanosine kinase: BCN_0016.
- dGMP => Deoxyguanosine. dGMP + H2O <=> Deoxyguanosine + Orthophosphate (R01968, EC 3.1.3.5). Catalysed by 5'-nucleotidase: BCN_4016, BCN_4872; 5'-nucleotidase / UDP-sugar diphosphatase: BCN_2983.
- Deoxyguanosine <=> Guanine. Deoxyguanosine + Orthophosphate <=> Guanine + 2-Deoxy-D-ribose 1-phosphate (R01969, EC 2.4.2.1). Catalysed by purine-nucleoside phosphorylase: BCN_4002; purine-nucleoside phosphorylase: BCN_1442.
- Guanine => GMP. GMP + Diphosphate <=> Guanine + 5-Phospho-alpha-D-ribose 1-diphosphate (R01229, EC 2.4.2.22, 2.4.2.8). Catalysed by hypoxanthine phosphoribosyltransferase: BCN_0061, BCN_4734; xanthine phosphoribosyltransferase: BCN_1550.
- dGMP <=> dGDP. ATP + dGMP <=> ADP + dGDP (R02090, EC 2.7.4.8). Catalysed by guanylate kinase: BCN_3700.
- Uracil => UMP. UMP + Diphosphate <=> Uracil + 5-Phospho-alpha-D-ribose 1-diphosphate (R00966, EC 2.4.2.9). Catalysed by uracil phosphoribosyltransferase: BCN_5245; pyrimidine operon attenuation protein / uracil phosphoribosyltransferase: BCN_3722.
- UMP => Uridine. UMP + H2O <=> Uridine + Orthophosphate (R00963, EC 3.1.3.5). Catalysed by 5'-nucleotidase: BCN_4016, BCN_4872; 5'-nucleotidase / UDP-sugar diphosphatase: BCN_2983.
- Uridine => UMP. ATP + Uridine <=> ADP + UMP (R00964, EC 2.7.1.48). Catalysed by uridine kinase: BCN_2850, BCN_4290.
- Uridine => UMP. GTP + Uridine <=> GDP + UMP (R00968, EC 2.7.1.48). Catalysed by uridine kinase: BCN_2850, BCN_4290.
- Uridine <=> Uracil. Uridine + Orthophosphate <=> Uracil + alpha-D-Ribose 1-phosphate (R01876, EC 2.4.2.2). Catalysed by pyrimidine-nucleoside phosphorylase: BCN_1816, BCN_4001.
- CMP => Cytidine. CMP + H2O <=> Cytidine + Orthophosphate (R00511, EC 3.1.3.5). Catalysed by 5'-nucleotidase: BCN_4016, BCN_4872; 5'-nucleotidase / UDP-sugar diphosphatase: BCN_2983.
- Cytidine => CMP. ATP + Cytidine <=> ADP + CMP (R00513, EC 2.7.1.48). Catalysed by uridine kinase: BCN_2850, BCN_4290.
- CMP <=> CDP. ATP + CMP <=> ADP + CDP (R00512, EC 2.7.4.25). Catalysed by CMP/dCMP kinase: BCN_1476.
- Cytidine => CMP. GTP + Cytidine <=> GDP + CMP (R00517, EC 2.7.1.48). Catalysed by uridine kinase: BCN_2850, BCN_4290.
- Cytidine => Uridine. Cytidine + H2O <=> Uridine + Ammonia (R01878, EC 3.5.4.5). Catalysed by cytidine deaminase: BCN_1817, BCN_2714, BCN_3452, BCN_4212.
- Cytidine <=> Cytosine. Cytidine + Orthophosphate <=> Cytosine + alpha-D-Ribose 1-phosphate (R02296, EC 2.4.2.2). Catalysed by pyrimidine-nucleoside phosphorylase: BCN_1816, BCN_4001.
- dCMP => dUMP. dCMP + H2O <=> dUMP + Ammonia (R01663, EC 3.5.4.12). Catalysed by dCMP deaminase: BCN_4239.
- dUMP => dUDP. ATP + dUMP <=> ADP + dUDP (R02098, EC 2.7.4.9). Catalysed by dTMP kinase: BCN_0027.
- dUMP => Deoxyuridine. dUMP + H2O <=> Deoxyuridine + Orthophosphate (R02102, EC 3.1.3.5). Catalysed by 5'-nucleotidase: BCN_4016, BCN_4872; 5'-nucleotidase / UDP-sugar diphosphatase: BCN_2983.
- Deoxyuridine => dUMP. ATP + Deoxyuridine <=> ADP + dUMP (R02099, EC 2.7.1.21). Catalysed by thymidine kinase: BCN_5260.
- dCMP => Deoxycytidine. dCMP + H2O <=> Deoxycytidine + Orthophosphate (R01664, EC 3.1.3.5). Catalysed by 5'-nucleotidase: BCN_4016, BCN_4872; 5'-nucleotidase / UDP-sugar diphosphatase: BCN_2983.
- Deoxycytidine => dCMP. ATP + Deoxycytidine <=> ADP + dCMP (R01666, EC 2.7.1.74). Catalysed by deoxyadenosine/deoxycytidine kinase: BCN_0015.
- dCMP <=> dCDP. ATP + dCMP <=> ADP + dCDP (R01665, EC 2.7.4.25). Catalysed by CMP/dCMP kinase: BCN_1476.
- Deoxycytidine => Deoxyuridine. Deoxycytidine + H2O <=> Deoxyuridine + Ammonia (R02485, EC 3.5.4.5). Catalysed by cytidine deaminase: BCN_1817, BCN_2714, BCN_3452, BCN_4212.
- dTMP => Thymidine. dTMP + H2O <=> Thymidine + Orthophosphate (R01569, EC 3.1.3.5). Catalysed by 5'-nucleotidase: BCN_4016, BCN_4872; 5'-nucleotidase / UDP-sugar diphosphatase: BCN_2983.
- Thymidine => dTMP. ATP + Thymidine <=> ADP + dTMP (R01567, EC 2.7.1.21). Catalysed by thymidine kinase: BCN_5260.
- Thymidine <=> Thymine. Thymidine + Orthophosphate <=> Thymine + 2-Deoxy-D-ribose 1-phosphate (R01570, EC 2.4.2.2). Catalysed by pyrimidine-nucleoside phosphorylase: BCN_1816, BCN_4001.
- dTTP => dTMP. dTTP + H2O <=> dTMP + Diphosphate (R11323, EC 3.6.1.-). Catalysed by nucleoside triphosphate pyrophosphatase: BCN_4363.
- Inosine => Hypoxanthine. Inosine + H2O <=> Hypoxanthine + D-Ribose (R01770, EC 3.2.2.1). Catalysed by purine nucleosidase: BCN_2749, BCN_3354, BCN_5032, BCN_P075.
- Adenosine => Adenine. Adenosine + H2O <=> Adenine + D-Ribose (R01245, EC 3.2.2.1). Catalysed by purine nucleosidase: BCN_2749, BCN_3354, BCN_5032, BCN_P075.
- Adenosine <=> Adenine. Adenosine + Orthophosphate <=> Adenine + alpha-D-Ribose 1-phosphate (R01561, EC 2.4.2.1). Catalysed by purine-nucleoside phosphorylase: BCN_4002; purine-nucleoside phosphorylase: BCN_1442; purine-nucleoside/S-methyl-5'-thioadenosine phosphorylase / adenosine deaminase: BCN_3733.
- Xanthine => Xanthosine 5'-phosphate. Xanthosine 5'-phosphate + Diphosphate <=> Xanthine + 5-Phospho-alpha-D-ribose 1-diphosphate (R02142, EC 2.4.2.22, 2.4.2.8). Catalysed by hypoxanthine phosphoribosyltransferase: BCN_0061, BCN_4734; xanthine phosphoribosyltransferase: BCN_1550.
- Xanthosine 5'-phosphate => Xanthosine. Xanthosine 5'-phosphate + H2O <=> Xanthosine + Orthophosphate (R02719, EC 3.1.3.5). Catalysed by 5'-nucleotidase: BCN_4016, BCN_4872; 5'-nucleotidase / UDP-sugar diphosphatase: BCN_2983.
- Xanthosine => Xanthine. Xanthosine + H2O <=> Xanthine + D-Ribose (R02143, EC 3.2.2.1). Catalysed by purine nucleosidase: BCN_2749, BCN_3354, BCN_5032, BCN_P075.
- Xanthosine <=> Xanthine. Xanthosine + Orthophosphate <=> Xanthine + alpha-D-Ribose 1-phosphate (R02297, EC 2.4.2.1). Catalysed by purine-nucleoside phosphorylase: BCN_4002; purine-nucleoside phosphorylase: BCN_1442.
- ATP => dATP. ATP + Formate <=> dATP + CO2 + H2O (R11634, EC 1.1.98.6). Catalysed by ribonucleoside-triphosphate reductase (formate): BCN_3413.
- GTP => dGTP. GTP + Formate <=> dGTP + CO2 + H2O (R11633, EC 1.1.98.6). Catalysed by ribonucleoside-triphosphate reductase (formate): BCN_3413.
- UTP => UMP. UTP + H2O <=> UMP + Diphosphate (R00662, EC 3.6.1.-). Catalysed by nucleoside triphosphate pyrophosphatase: BCN_4363.
- UTP => dUTP. UTP + Formate <=> dUTP + CO2 + H2O (R11635, EC 1.1.98.6). Catalysed by ribonucleoside-triphosphate reductase (formate): BCN_3413.
- CTP => CMP. CTP + H2O <=> CMP + Diphosphate (R00515, EC 3.6.1.-). Catalysed by nucleoside triphosphate pyrophosphatase: BCN_4363.
- CTP => dCTP. CTP + Formate <=> dCTP + CO2 + H2O (R11636, EC 1.1.98.6). Catalysed by ribonucleoside-triphosphate reductase (formate): BCN_3413.
- Guanosine => Guanine. Guanosine + H2O <=> Guanine + D-Ribose (R01677, EC 3.2.2.1). Catalysed by purine nucleosidase: BCN_2749, BCN_3354, BCN_5032, BCN_P075.
- XTP => Xanthosine 5'-phosphate. XTP + H2O <=> Xanthosine 5'-phosphate + Diphosphate (R02720, EC 3.6.1.66). Catalysed by XTP/dITP diphosphohydrolase: BCN_4393.
- dIDP <=> dITP. ATP + dIDP <=> ADP + dITP (R03530, EC 2.7.4.6). Catalysed by nucleoside-diphosphate kinase: BCN_1495.
- dITP => 2'-Deoxyinosine 5'-phosphate. dITP + H2O <=> 2'-Deoxyinosine 5'-phosphate + Diphosphate (R03531, EC 3.6.1.66). Catalysed by XTP/dITP diphosphohydrolase: BCN_4393.
- 2'-Deoxyinosine 5'-phosphate => Deoxyinosine. 2'-Deoxyinosine 5'-phosphate + H2O <=> Deoxyinosine + Orthophosphate (R12958, EC 3.1.3.5). Catalysed by 5'-nucleotidase: BCN_4016, BCN_4872; 5'-nucleotidase / UDP-sugar diphosphatase: BCN_2983.
- Deoxyinosine <=> Hypoxanthine. Deoxyinosine + Orthophosphate <=> Hypoxanthine + 2-Deoxy-D-ribose 1-phosphate (R02748, EC 2.4.2.1). Catalysed by purine-nucleoside phosphorylase: BCN_4002; purine-nucleoside phosphorylase: BCN_1442.
- XTP => XDP. XTP + H2O <=> XDP + Orthophosphate (R12589, EC 3.6.1.73). Catalysed by inosine/xanthosine triphosphatase: BCN_4604.
- ITP => IDP. ITP + H2O <=> IDP + Orthophosphate (R00719, EC 3.6.1.73). Catalysed by inosine/xanthosine triphosphatase: BCN_4604.
- IDP <=> ITP. ATP + IDP <=> ADP + ITP (R00722, EC 2.7.4.6). Catalysed by nucleoside-diphosphate kinase: BCN_1495.
- dAMP <=> dADP. ATP + dAMP <=> ADP + dADP (R01547, EC 2.7.4.3). Catalysed by adenylate kinase: BCN_0131.
- dAMP => Deoxyadenosine. dAMP + H2O <=> Deoxyadenosine + Orthophosphate (R02088, EC 3.1.3.5). Catalysed by 5'-nucleotidase: BCN_4016, BCN_4872; 5'-nucleotidase / UDP-sugar diphosphatase: BCN_2983.
- Deoxyadenosine => dAMP. ATP + Deoxyadenosine <=> ADP + dAMP (R02089, EC 2.7.1.76). Catalysed by deoxyadenosine/deoxycytidine kinase: BCN_0015.
- Deoxyadenosine <=> Adenine. Deoxyadenosine + Orthophosphate <=> Adenine + 2-Deoxy-D-ribose 1-phosphate (R02557, EC 2.4.2.1). Catalysed by purine-nucleoside phosphorylase: BCN_4002; purine-nucleoside phosphorylase: BCN_1442.

Modules complete in this genome
- Adenine ribonucleotide biosynthesis, IMP => ADP,ATP (M00049)
- Guanine ribonucleotide biosynthesis, IMP => GDP,GTP (M00050)
- Pyrimidine ribonucleotide biosynthesis, UMP => UDP/UTP,CDP/CTP (M00052)
- Deoxyribonucleotide biosynthesis, ADP/GDP/CDP/UDP => dATP/dGTP/dCTP/dUTP (M00053)
- Pyrimidine deoxyribonucleotide biosynthesis, UDP => dTTP (M00938)
